Latilactobacillus_fuchuensis_ELA214068_testmultiplegenomes (TheMEMOLab/SalmonMicrobialGenomeAtlas_SMGA): Terpenoid backbone biosynthesis
Organism: Latilactobacillus fuchuensis
9 reactions and 5 genes.
The model file names no subsystems; reactions are grouped by the subsystem or pathway that their identifiers have in BiGG, VMH, KEGG or MetaCyc, so a group may be only a fragment of its pathway.

1. Mevalonate NADP plus oxidoreductase CoA acylating, EC 1.1.1.34
   2 H+ + 2 NADPH + Hydroxymethylglutaryl CoA -> 2 NADP+ + CoA + mev_R  (cytosol)
   Genes: unknown gene

2. ATP R mevalonate 5 phosphotransferase, EC 2.7.1.36
   ATP + mev_R -> H+ + ADP + R 5 Phosphomevalonate  (cytosol)
   Genes: Latilactobacillus_fuchuensis_ELA214068__testmultiplegenomes.RAST.CDS.359

3. ATP R 5 phosphomevalonate phosphotransferase, EC 2.7.4.2
   ATP + H+ + R 5 Phosphomevalonate -> ADP + R 5 Diphosphomevalonate  (cytosol)
   Genes: Latilactobacillus_fuchuensis_ELA214068__testmultiplegenomes.RAST.CDS.361

4. ATP R 5 diphosphomevalonate carboxy lyase adding ATP isopentenyl diphosphate forming, EC 4.1.1.33
   ATP + R 5 Diphosphomevalonate -> ADP + Phosphate + CO2 + Isopentenyl diphosphate  (cytosol)
   Genes: Latilactobacillus_fuchuensis_ELA214068__testmultiplegenomes.RAST.CDS.360

5. Isopentenyl diphosphate delta3 delta2 isomerase, EC 5.3.3.2
   Isopentenyl diphosphate <-> Dimethylallyl diphosphate  (cytosol)
   Genes: Latilactobacillus_fuchuensis_ELA214068__testmultiplegenomes.RAST.CDS.362

6. GPPSYN RXN, EC 2.5.1.1
   Isopentenyl diphosphate + Dimethylallyl diphosphate -> H+ + Diphosphate + Geranyl diphosphate  (cytosol)
   Genes: unknown gene

7. Geranyl diphosphate isopentenyl diphosphate geranyltrans transferase, EC 2.5.1.10
   Isopentenyl diphosphate + Geranyl diphosphate -> H+ + Diphosphate + Farnesyl diphosphate  (cytosol)
   Genes: Latilactobacillus_fuchuensis_ELA214068__testmultiplegenomes.RAST.CDS.1240

8. 2E 6E farnesyl diphosphate isopentenyl diphosphate farnesyltranstransferase adding 4 isopentenyl units, EC 2.5.1.30
   4 Isopentenyl diphosphate + Farnesyl diphosphate -> 4 H+ + 4 Diphosphate + All-trans-Heptaprenyl diphosphate  (cytosol)
   Genes: unknown gene

9. 2E 6E farnesyl diphosphate isopentenyl diphosphate cistransferase adding 8 isopentenyl units, EC 2.5.1.31
   7 Isopentenyl diphosphate + Trans,trans,cis-Geranylgeranyl diphosphate -> 7 H+ + 7 Diphosphate + Undecaprenyl diphosphate  (cytosol)
   Genes: unknown gene